One subsystem of SRR9220662.asm1 (Gibbons-Lab/2021_microbiome_course_data), a genome-scale metabolic model of an organism or community that the file does not name: 57 reactions and 22 genes.
The model file names no subsystems; reactions are grouped by the subsystem or pathway that their identifiers have in BiGG, VMH, KEGG or MetaCyc, so a group may be only a fragment of its pathway.

- FAD + Stearoyl-CoA (n-C18:0CoA) ⇌ FADH2 + Trans-Octadec-2-enoyl-CoA in the cytosol. Acyl-CoA dehydrogenase (octadecanoyl-CoA), encoded by k141_200_6 or k141_73_158. Rhea 40843, 40844; MetaNetX MNXR95317.
- Octadecenoyl-CoA (n-C18:1CoA) ⇌ Trans-Octadec-2-enoyl-CoA in the cytosol. 3-cis-2-trans-enoyl-CoA isomerase (EC 5.3.3.8), encoded by k141_131_5 or k141_171_154 or k141_73_161. MetaNetX MNXR96942.
- (S)-3-Hydroxyoctadecanoyl-CoA ⇌ H2O + Trans-Octadec-2-enoyl-CoA in the cytosol. 3-hydroxyacyl-CoA dehydratase (3-hydroxyoctadecanoyl-CoA) (EC 4.2.1.134, 4.2.1.17), encoded by k141_131_5 or k141_171_154 or k141_171_79 or k141_73_161. MetaNetX MNXR97893.
- Tetradecenoyl-CoA (n-C14:1CoA) ⇌ Trans-Tetradec-2-enoyl-CoA in the cytosol. 3-cis-2-trans-enoyl-CoA isomerase (EC 5.3.3.8), encoded by k141_131_5 or k141_171_154 or k141_73_161. MetaNetX MNXR96940.
- FAD + Tetradecanoyl-CoA (n-C14:0CoA) ⇌ FADH2 + Trans-Tetradec-2-enoyl-CoA in the cytosol. Acyl-CoA dehydrogenase (tetradecanoyl-CoA) (EC 1.3.3.6, 1.3.8.7, 1.3.8.8, 1.3.8.9, 1.3.99.-, 1.3.99.3), encoded by k141_200_6 or k141_73_158. Rhea 28358, 28359; KEGG R03990; MetaNetX MNXR95300.
- (S)-3-Hydroxytetradecanoyl-CoA ⇌ H2O + Trans-Tetradec-2-enoyl-CoA in the cytosol. 3-hydroxyacyl-CoA dehydratase (3-hydroxytetradecanoyl-CoA) (EC 4.2.1.17, 4.2.1.74), encoded by k141_118_65 or k141_131_5 or k141_171_154 or k141_171_79 or k141_73_161. Rhea 31171, 31172; KEGG R04740; MetaNetX MNXR97891.
- Hexadecenoyl-CoA (n-C16:1CoA) ⇌ Trans-Hexadec-2-enoyl-CoA in the cytosol. 3-cis-2-trans-enoyl-CoA isomerase (EC 5.3.3.8), encoded by k141_131_5 or k141_171_154 or k141_73_161. MetaNetX MNXR96941.
- FAD + Palmitoyl-CoA (n-C16:0CoA) ⇌ FADH2 + Trans-Hexadec-2-enoyl-CoA in the cytosol. Acyl-CoA dehydrogenase (hexadecanoyl-CoA) (EC 1.3.3.6, 1.3.8.7, 1.3.8.8, 1.3.8.9, 1.3.99.-, 1.3.99.3), encoded by k141_200_6 or k141_73_158. Rhea 30747, 30748; KEGG R01279; MetaNetX MNXR95301.
- (S)-3-Hydroxyhexadecanoyl-CoA ⇌ H2O + Trans-Hexadec-2-enoyl-CoA in the cytosol. 3-hydroxyacyl-CoA dehydratase (3-hydroxyhexadecanoyl-CoA) (EC 4.2.1.17, 4.2.1.74), encoded by k141_118_65 or k141_131_5 or k141_171_154 or k141_171_79 or k141_73_161. Rhea 31163, 31164; KEGG R04738; MetaNetX MNXR97892.
- 3-Oxododecanoyl-CoA + CoA → Acetyl-CoA + Decanoyl-CoA (n-C10:0CoA) in the cytosol. 3-ketoacyl-CoA thiolase, encoded by k141_131_6 or k141_171_78 or k141_182_27.
- 2 Acetyl-CoA ⇌ Acetoacetyl-CoA + CoA in the cytosol. Acetyl-CoA C-acetyltransferase (EC 2.3.1.9), encoded by k141_118_156 or k141_131_6 or k141_171_78 or k141_182_27. Rhea 21036, 21037; KEGG R00238; MetaNetX MNXR95194.
- Acetoacetyl-CoA + H+ + NADH ⇌ (S)-3-Hydroxybutanoyl-CoA + NAD+ in the cytosol. 3-hydroxyacyl-CoA dehydrogenase (acetoacetyl-CoA) (EC 1.1.1.35), encoded by k141_131_5 or k141_171_79 or k141_185_178. Rhea 30799, 30800; KEGG R01975; MetaNetX MNXR100541.
- (S)-3-Hydroxybutanoyl-CoA ⇌ Crotonoyl-CoA + H2O in the cytosol. 3-hydroxyacyl-CoA dehydratase (3-hydroxybutanoyl-CoA) (EC 4.2.1.150, 4.2.1.17, 4.2.1.55), encoded by k141_131_5 or k141_171_154 or k141_171_79 or k141_73_161. Rhea 26558, 26559; KEGG R03026; MetaNetX MNXR97883.
- Crotonoyl-CoA + FADH2 → Butanoyl-CoA + FAD in the cytosol. Acyl-CoA dehydrogenase (butanoyl-CoA), encoded by k141_197_84 or k141_197_88.
- Acetyl-CoA + Butanoyl-CoA ⇌ 3-Oxohexanoyl-CoA + CoA in the cytosol. Acetyl-CoA C-acyltransferase (butanoyl-CoA) (r) (EC 2.3.1.16, 2.3.1.9), encoded by k141_118_156 or k141_131_6 or k141_171_78 or k141_182_27. Rhea 31111, 31112; KEGG R01177; MetaNetX MNXR95196.
- 3-Oxohexanoyl-CoA + CoA → Acetyl-CoA + Butanoyl-CoA in the cytosol. 3-ketoacyl-CoA thiolase, encoded by k141_131_6 or k141_171_78 or k141_182_27.
- Acetyl-CoA + Hexanoyl-CoA (n-C6:0CoA) ⇌ 3-Oxooctanoyl-CoA + CoA in the cytosol. Acetyl-CoA C-acyltransferase (hexanoyl-CoA) (r) (EC 2.3.1.9), encoded by k141_118_156 or k141_131_6 or k141_171_78 or k141_182_27. MetaNetX MNXR95197.
- 3-Oxooctanoyl-CoA + CoA → Acetyl-CoA + Hexanoyl-CoA (n-C6:0CoA) in the cytosol. 3-ketoacyl-CoA thiolase, encoded by k141_131_6 or k141_171_78 or k141_182_27.
- Acetyl-CoA + Octanoyl-CoA (n-C8:0CoA) ⇌ 3-Oxodecanoyl-CoA + CoA in the cytosol. Acetyl-CoA C-acyltransferase (octanoyl-CoA) (r) (EC 2.3.1.16, 2.3.1.9), encoded by k141_118_156 or k141_131_6 or k141_171_78 or k141_182_27. Rhea 31087, 31088; KEGG R03778; MetaNetX MNXR95198.
- 3-Oxodecanoyl-CoA + CoA → Acetyl-CoA + Octanoyl-CoA (n-C8:0CoA) in the cytosol. 3-ketoacyl-CoA thiolase, encoded by k141_131_6 or k141_171_78 or k141_182_27.
- Acetyl-CoA + Decanoyl-CoA (n-C10:0CoA) ⇌ 3-Oxododecanoyl-CoA + CoA in the cytosol. Acetyl-CoA C-acyltransferase (decanoyl-CoA) (r) (EC 2.3.1.9), encoded by k141_118_156 or k141_131_6 or k141_171_78 or k141_182_27. MetaNetX MNXR95199.
- 3-Oxododecanoyl-CoA + H+ + NADH ⇌ (S)-3-Hydroxydodecanoyl-CoA + NAD+ in the cytosol. 3-hydroxyacyl-CoA dehydrogenase (3-oxododecanoyl-CoA) (EC 1.1.1.211, 1.1.1.35), encoded by k141_131_5 or k141_171_79. Rhea 31179, 31180; KEGG R04741; MetaNetX MNXR100546.
- (S)-3-Hydroxydodecanoyl-CoA ⇌ Trans-Dodec-2-enoyl-CoA + H2O in the cytosol. 3-hydroxyacyl-CoA dehydratase (3-hydroxydodecanoyl-CoA) (EC 4.2.1.17, 4.2.1.74), encoded by k141_131_5 or k141_171_154 or k141_171_79 or k141_73_161. Rhea 31075, 31076; KEGG R04170; MetaNetX MNXR97890.
- Dodecanoyl-CoA (n-C12:0CoA) + FAD ⇌ Trans-Dodec-2-enoyl-CoA + FADH2 in the cytosol. Acyl-CoA dehydrogenase (dodecanoyl-CoA) (EC 1.3.3.6, 1.3.8.7, 1.3.8.8, 1.3.99.-, 1.3.99.3), encoded by k141_200_6 or k141_73_158. Rhea 31039, 31040; KEGG R03857; MetaNetX MNXR95299.
- (S)-3-Hydroxydodecanoyl-CoA + NAD+ → 3-Oxododecanoyl-CoA + H+ + NADH in the cytosol. 3-hydroxyacyl-CoA dehydrogenase (3-oxododecanoyl-CoA) (EC 1.1.1.211, 1.1.1.35), encoded by k141_131_5 or k141_171_79. Rhea 31179, 31180; KEGG R04741; MetaNetX MNXR100546.
- Acetyl-CoA + Dodecanoyl-CoA (n-C12:0CoA) ⇌ 3-Oxotetradecanoyl-CoA + CoA in the cytosol. Acetyl-CoA C-acyltransferase (dodecanoyl-CoA) (r) (EC 2.3.1.16, 2.3.1.9), encoded by k141_118_156 or k141_131_6 or k141_171_78 or k141_182_27. Rhea 31091, 31092; KEGG R03858; MetaNetX MNXR95201.
- 3-Oxotetradecanoyl-CoA + CoA → Acetyl-CoA + Dodecanoyl-CoA (n-C12:0CoA) in the cytosol. 3-ketoacyl-CoA thiolase, encoded by k141_131_6 or k141_171_78 or k141_182_27.
- Acetyl-CoA + Tetradecanoyl-CoA (n-C14:0CoA) ⇌ 3-Oxohexadecanoyl-CoA + CoA in the cytosol. Acetyl-CoA C-acyltransferase (tetradecanoyl-CoA) (r) (EC 2.3.1.155, 2.3.1.16, 2.3.1.9), encoded by k141_118_156 or k141_131_6 or k141_171_78 or k141_182_27. Rhea 18161, 18162; KEGG R03991; MetaNetX MNXR95203.
- 3-Oxohexadecanoyl-CoA + CoA → Acetyl-CoA + Tetradecanoyl-CoA (n-C14:0CoA) in the cytosol. 3-ketoacyl-CoA thiolase, encoded by k141_131_6 or k141_171_78 or k141_182_27.
- 3-Oxooctadecanoyl-CoA + CoA ⇌ Acetyl-CoA + Palmitoyl-CoA (n-C16:0CoA) in the cytosol. Acetyl-CoA acyltransferase (hexadecanoyl-CoA), (r), encoded by k141_118_156 or k141_131_6 or k141_171_78 or k141_182_27. Rhea 35279, 35280; MetaNetX MNXR95204.
- Acetyl-CoA + ATP + Bicarbonate → ADP + H+ + Malonyl CoA + Phosphate in the cytosol. Acetyl-CoA carboxylase (EC 6.4.1.2), encoded by k141_171_103 or k141_178_231 or k141_178_232 or k141_73_17 or (k141_171_103 and k141_178_232) or (k141_178_231 and k141_178_232) or (k141_178_232 and k141_73_17) or (k141_171_103 and k141_178_231 and k141_178_232 and k141_73_17). Rhea 11308, 11309; KEGG R00742; MetaNetX MNXR95219.
- Acyl carrier protein + Malonyl CoA ⇌ CoA + Malonyl-[acyl-carrier protein] in the cytosol. Malonyl-CoA-ACP transacylase (EC 2.3.1.-, 2.3.1.0, 2.3.1.39, 2.3.1.85, 2.3.1.86), encoded by k141_153_4 or k141_197_367 or (k141_153_2 and k141_153_4). KEGG R01626; MetaNetX MNXR101421.
- Acetyl-CoA + Oxalate ⇌ Acetate + Oxalyl-CoA in the cytosol. Acetyl-CoA:oxalate CoA-transferase, encoded by k141_171_62.
- Acetyl-CoA + Propanoyl-CoA ⇌ 3-Ocopentanoyl-CoA + CoA in the cytosol. Acetyl-CoA C-acyltransferase (3-oxovaleryl-CoA), encoded by k141_118_156 or k141_131_6 or k141_182_27. MetaNetX MNXR105195.
- 3-Ocopentanoyl-CoA + H+ + NADH ⇌ 3-Hydroxypentoyl-CoA + NAD+ in the cytosol. 3-hydroxyacyl-CoA dehydrogenase (3-hydroxyacyl-CoA dehydrogenase (3-oxovaleryl-CoA)), encoded by k141_131_5. MetaNetX MNXR100745.
- 3-Hydroxypentoyl-CoA ⇌ H2O + Pent-2-enoyl-CoA in the cytosol. 3-hydroxyacyl-CoA dehydratase (3-hydroxypentanoyl-CoA), encoded by k141_131_5 or k141_171_154 or k141_73_161. MetaNetX MNXR105198.
- 3-Oxohexadecanoyl-CoA + H+ + NADH ⇌ (S)-3-Hydroxyhexadecanoyl-CoA + NAD+ in the cytosol. 3-hydroxyacyl-CoA dehydrogenase (3-oxohexadecanoyl-CoA) (EC 1.1.1.211, 1.1.1.35), encoded by k141_131_5 or k141_171_79. Rhea 31159, 31160; KEGG R04737; MetaNetX MNXR100548.
- (S)-3-Hydroxyhexadecanoyl-CoA + NAD+ → 3-Oxohexadecanoyl-CoA + H+ + NADH in the cytosol. 3-hydroxyacyl-CoA dehydrogenase (3-oxohexadecanoyl-CoA) (EC 1.1.1.211, 1.1.1.35), encoded by k141_131_5 or k141_171_79. Rhea 31159, 31160; KEGG R04737; MetaNetX MNXR100548.
- 3-Oxotetradecanoyl-CoA + H+ + NADH ⇌ (S)-3-Hydroxytetradecanoyl-CoA + NAD+ in the cytosol. 3-hydroxyacyl-CoA dehydrogenase (3-oxotetradecanoyl-CoA) (EC 1.1.1.211, 1.1.1.35), encoded by k141_131_5 or k141_171_79. Rhea 31167, 31168; KEGG R04739; MetaNetX MNXR100547.
- (S)-3-Hydroxytetradecanoyl-CoA + NAD+ → 3-Oxotetradecanoyl-CoA + H+ + NADH in the cytosol. 3-hydroxyacyl-CoA dehydrogenase (3-oxotetradecanoyl-CoA) (EC 1.1.1.211, 1.1.1.35), encoded by k141_131_5 or k141_171_79. Rhea 31167, 31168; KEGG R04739; MetaNetX MNXR100547.
- FAD + Octanoyl-CoA (n-C8:0CoA) ⇌ FADH2 + Trans-Oct-2-enoyl-CoA in the cytosol. Acyl-CoA dehydrogenase (octanoyl-CoA) (EC 1.3.3.6, 1.3.8.7, 1.3.8.8, 1.3.99.-, 1.3.99.3), encoded by k141_200_6 or k141_73_158. Rhea 30943, 30944; KEGG R03777; MetaNetX MNXR95304.
- (S)-3-Hydroxyoctanoyl-CoA ⇌ H2O + Trans-Oct-2-enoyl-CoA in the cytosol. 3-hydroxyacyl-CoA dehydratase (3-hydroxyoctanoyl-CoA) (EC 4.2.1.17, 4.2.1.74), encoded by k141_118_65 or k141_131_5 or k141_171_154 or k141_171_79 or k141_73_161. Rhea 31199, 31200; KEGG R04746; MetaNetX MNXR97888.
- 3-Oxodecanoyl-CoA + H+ + NADH ⇌ (S)-3-Hydroxydecanoyl-CoA + NAD+ in the cytosol. 3-hydroxyacyl-CoA dehydrogenase (3-oxodecanoyl-CoA) (EC 1.1.1.211, 1.1.1.35), encoded by k141_131_5 or k141_171_79. Rhea 31187, 31188; KEGG R04743; MetaNetX MNXR100545.
- (S)-3-Hydroxydecanoyl-CoA ⇌ Trans-Dec-2-enoyl-CoA + H2O in the cytosol. 3-hydroxyacyl-CoA dehydratase (3-hydroxydecanoyl-CoA) (EC 4.2.1.17, 4.2.1.74), encoded by k141_118_65 or k141_131_5 or k141_171_154 or k141_171_79 or k141_73_161. Rhea 31191, 31192; KEGG R04744; MetaNetX MNXR97889.
- Decanoyl-CoA (n-C10:0CoA) + FAD ⇌ Trans-Dec-2-enoyl-CoA + FADH2 in the cytosol. Acyl-CoA dehydrogenase (decanoyl-CoA) (EC 1.3.99.3), encoded by k141_200_6 or k141_73_158. MetaNetX MNXR95298.
- (S)-3-Hydroxydecanoyl-CoA + NAD+ → 3-Oxodecanoyl-CoA + H+ + NADH in the cytosol. 3-hydroxyacyl-CoA dehydrogenase (3-oxodecanoyl-CoA) (EC 1.1.1.211, 1.1.1.35), encoded by k141_131_5 or k141_171_79. Rhea 31187, 31188; KEGG R04743; MetaNetX MNXR100545.
- FAD + Hexanoyl-CoA (n-C6:0CoA) ⇌ FADH2 + Trans-Hex-2-enoyl-CoA in the cytosol. Acyl-CoA dehydrogenase (hexanoyl-CoA) (EC 1.3.99.3), encoded by k141_200_6 or k141_73_158. MetaNetX MNXR95303.
- (S)-3-Hydroxyhexanoyl-CoA ⇌ H2O + Trans-Hex-2-enoyl-CoA in the cytosol. 3-hydroxyacyl-CoA dehydratase (3-hydroxyhexanoyl-CoA) (EC 4.2.1.17, 4.2.1.74), encoded by k141_118_65 or k141_131_5 or k141_171_154 or k141_171_79 or k141_73_161. Rhea 30547, 30548; KEGG R04749; MetaNetX MNXR97886.
- 3-Oxooctanoyl-CoA + H+ + NADH ⇌ (S)-3-Hydroxyoctanoyl-CoA + NAD+ in the cytosol. 3-hydroxyacyl-CoA dehydrogenase (3-oxooctanoyl-CoA) (EC 1.1.1.211, 1.1.1.35), encoded by k141_131_5 or k141_171_79. Rhea 31195, 31196; KEGG R04745; MetaNetX MNXR100544.
- (S)-3-Hydroxyoctanoyl-CoA + NAD+ → 3-Oxooctanoyl-CoA + H+ + NADH in the cytosol. 3-hydroxyacyl-CoA dehydrogenase (3-oxooctanoyl-CoA) (EC 1.1.1.211, 1.1.1.35), encoded by k141_131_5 or k141_171_79. Rhea 31195, 31196; KEGG R04745; MetaNetX MNXR100544.
- Butanoyl-CoA + FAD → Crotonoyl-CoA + FADH2 in the cytosol. Acyl-CoA dehydrogenase (butanoyl-CoA) (EC 1.3.3.6, 1.3.8.1, 1.3.8.7, 1.3.99.-, 1.3.99.3), encoded by k141_200_6 or k141_73_158. Rhea 24004, 24005; KEGG R01175; MetaNetX MNXR95302.
- 3-Oxohexanoyl-CoA + H+ + NADH ⇌ (S)-3-Hydroxyhexanoyl-CoA + NAD+ in the cytosol. 3-hydroxyacyl-CoA dehydrogenase (3-oxohexanoyl-CoA) (EC 1.1.1.211, 1.1.1.35), encoded by k141_131_5 or k141_171_79. Rhea 31143, 31144; KEGG R04748; MetaNetX MNXR100543.
- (S)-3-Hydroxyhexanoyl-CoA + NAD+ → 3-Oxohexanoyl-CoA + H+ + NADH in the cytosol. 3-hydroxyacyl-CoA dehydrogenase (3-oxohexanoyl-CoA) (EC 1.1.1.211, 1.1.1.35), encoded by k141_131_5 or k141_171_79. Rhea 31143, 31144; KEGG R04748; MetaNetX MNXR100543.
- (S)-3-Hydroxybutanoyl-CoA + NAD+ → Acetoacetyl-CoA + H+ + NADH in the cytosol. 3-hydroxyacyl-CoA dehydrogenase (acetoacetyl-CoA) (EC 1.1.1.35), encoded by k141_131_5 or k141_171_79. Rhea 30799, 30800; KEGG R01975; MetaNetX MNXR100541.
- Acetoacetyl-CoA + CoA → 2 Acetyl-CoA in the cytosol. 3-ketoacyl-CoA thiolase (EC 2.3.1.9), encoded by k141_131_6 or k141_171_78 or k141_182_27. Rhea 21036, 21037; KEGG R00238; MetaNetX MNXR95194.
- 3-Oxooctadecanoyl-CoA + H+ + NADH ⇌ (S)-3-Hydroxyoctadecanoyl-CoA + NAD+ in the cytosol. 3-hydroxyacyl-CoA dehydrogenase (3-oxooctadecanoyl-CoA), peroxisomal (EC 1.1.1.35), encoded by k141_131_5 or k141_171_79. MetaNetX MNXR100549.
- (S)-3-Hydroxyoctadecanoyl-CoA + NAD+ → 3-Oxooctadecanoyl-CoA + H+ + NADH in the cytosol. 3-hydroxyacyl-CoA dehydrogenase (3-oxooctadecanoyl-CoA) (EC 1.1.1.35), encoded by k141_131_5 or k141_171_79 or k141_73_161. MetaNetX MNXR100549.

Subsystem: Membrane Lipid Metabolism